One subsystem of target_model_temp_malcoa (kaist-sbml/gem), a genome-scale metabolic model of an organism or community that the file does not name: 16 reactions and 24 genes.

reaction | equation | compartment | EC | gene rule | PMID
L-Arginine iminohydrolase | L-Arginine + H2O <-> L-Citrulline + Ammonium | cytoplasm | - | SVEN_RS09635 | -
proline racemase | D-proline zwitterion <-> L-Proline | cytoplasm | - | SVEN_RS35315 | -
L-ornithine ammonia-lyase (cyclizing; L-proline-forming) | L-Ornithine <-> L-Proline + Ammonium | cytoplasm | - | SVEN_RS31040 or SVEN_RS35320 | -
rxn05776 | H2O <-> a peptide + L-Proline | cytoplasm | - | SVEN_RS18780 | -
urea-1-carboxylate amidohydrolase | H2O + 3 H+ + urea-1-carboxylate <-> 2 Ammonium + 2 CO2 | cytoplasm | - | SVEN_RS04855 or SVEN_RS04860 | -
L-erythro-4-hydroxyglutamate:2-oxoglutarate aminotransferase | 2-Oxoglutarate + L-erythro-4-Hydroxyglutamate <-> L-Glutamate + (4R)-4-Hydroxy-2-oxoglutarate | cytoplasm | - | SVEN_RS30970 or SVEN_RS17385 or SVEN_RS01590 or SVEN_RS22365 or SVEN_RS09190 or SVEN_RS04905 | -
4-Guanidinobutanamide amidohydrolase | H2O + 4-guanidiniumylbutanamide(1+) <-> 4-guanidinobutanoic acid zwitterion + Ammonium | cytoplasm | - | SVEN_RS28565 | -
acetyl-CoA:putrescine N-acetyltransferase | N-acetylputrescinium + Coenzyme A + H+ <-> Putrescine + Acetyl-CoA | cytoplasm | - | SVEN_RS15430 | -
D-Proline:oxygen oxidoreductase | D-proline zwitterion + O2 <-> 1-pyrroline-2-carboxylic acid + Hydrogen peroxide | cytoplasm | - | SVEN_RS35350 | -
N2-Acetyl-L-ornithine amidohydrolase | N2-Acetyl-L-ornithine + H2O <-> Acetate + L-Ornithine | cytoplasm | - | SVEN_RS33060 or SVEN_RS24005 or SVEN_RS03130 or SVEN_RS03420 | -
Creatinine iminohydrolase | H+ + H2O + creatinine <-> Ammonium + N-Methylhydantoin | cytoplasm | - | SVEN_RS35060 | -
N4-Acetylaminobutanal:NAD+ oxidoreductase | 2 H+ + Nicotinamide adenine dinucleotide - reduced + 4-acetamidobutanoate <-> Nicotinamide adenine dinucleotide + H2O + 4-acetamidobutanal | cytoplasm | - | SVEN_RS17835 | -
L-arginine carboxy-lyase (agmatine-forming) | L-Arginine + H+ <-> Agmatine + CO2 | cytoplasm | - | SVEN_RS20725 | -
cis-4-Hydroxy-D-proline:oxygen oxidoreductase (deaminating) | 1-Pyrroline-4-hydroxy-2-carboxylate + H+ + Hydrogen peroxide <-> cis-4-Hydroxy-D-proline + O2 | cytoplasm | - | SVEN_RS35350 | -
trans-4-Hydroxy-L-proline 2-epimerase | cis-4-Hydroxy-D-proline <-> trans-4-Hydroxy-L-proline | cytoplasm | - | SVEN_RS35370 | -
4-Aminobutyraldehyde:NAD+ oxidoreductase | H2O + 4-Aminobutanal + Nicotinamide adenine dinucleotide phosphate <-> 4-Aminobutanoate + Nicotinamide adenine dinucleotide phosphate - reduced + 2 H+ | cytoplasm | - | SVEN_RS17835 | -

Genes: SVEN_RS09635, SVEN_RS31040, SVEN_RS35320, SVEN_RS35315, SVEN_RS35370, SVEN_RS18780, SVEN_RS04855, SVEN_RS04860, SVEN_RS30970, SVEN_RS17385, SVEN_RS01590, SVEN_RS22365, SVEN_RS09190, SVEN_RS04905, SVEN_RS28565, SVEN_RS15430, SVEN_RS35350, SVEN_RS33060, SVEN_RS24005, SVEN_RS03130, SVEN_RS03420, SVEN_RS35060, SVEN_RS17835, SVEN_RS20725

Subsystem: Arginine and proline metabolism